One subsystem of Rhodosporidium toruloides-GEM_v1.3.0 (ranaabarghout/kinGEMs), a genome-scale metabolic model of Rhodotorula toruloides NP11: 3 reactions and 1 gene.
The model file names no subsystems; reactions are grouped by the subsystem or pathway that their identifiers have in BiGG, VMH, KEGG or MetaCyc, so a group may be only a fragment of its pathway.

- H2O + trans-octadec-2-enoyl-CoA -> 3-hydroxyoctadecanoyl-CoA in the peroxisome. 2-enoyl-CoA hydratase (3-hydroxyoctadecanoyl-CoA) (EC 1.1.1.n12, 4.2.1.119), encoded by RHTO_06581. Rhea 35347; KEGG R07760; MetaNetX MNXR103466. Included by getModelFromHomology
- H2O + trans-docos-2-enoyl-CoA -> (R)-3-hydroxydocosanoyl-CoA in the peroxisome. 2-enoyl-CoA hydratase (3-hydroxydocosanoyl-CoA) (EC 1.1.1.n12, 4.2.1.119), encoded by RHTO_06581. Rhea 39187; MetaNetX MNXR103456. Included by getModelFromHomology
- H2O + trans-tetracos-2-enoyl-CoA -> (R)-3-hydroxytetracosanoyl-CoA in the peroxisome. 2-enoyl-CoA hydratase (3-hydroxytetracosanoyl-CoA) (EC 1.1.1.n12, 4.2.1.119), encoded by RHTO_06581. MetaNetX MNXR138742. Included by getModelFromHomology

Subsystem: Fatty acid synthesis